A KEGG organism pathway
Organism: Leptospira gorisiae (Prokaryotes > Bacteria > Spirochaetota > Leptospira)
Genes are placed on KEGG's reference pathway by orthology. The organism may not use every step.
Only part of this genome's gene assignments is listed here.

[Reaction sequence 1 (genes listed for only part of it)]
1) Pyruvate <=> (S)-2-Acetolactate. (S)-2-Acetolactate + CO2 <=> 2 Pyruvate (R00226, EC 2.2.1.6). Catalysed by acetolactate synthase I/II/III large subunit: ilvB (AB3N59_04255), ilvB (AB3N59_10975); acetolactate synthase I/III small subunit: ilvN (AB3N59_10970).
2) (S)-2-Acetolactate <=> 3-Hydroxy-3-methyl-2-oxobutanoic acid (R05071, EC 1.1.1.86). Catalysed by ketol-acid reductoisomerase: ilvC (AB3N59_17690).
3) 3-Hydroxy-3-methyl-2-oxobutanoic acid <=> (R)-2,3-Dihydroxy-3-methylbutanoate. (R)-2,3-Dihydroxy-3-methylbutanoate + NADP+ <=> 3-Hydroxy-3-methyl-2-oxobutanoic acid + NADPH + H+ (R04440, EC 1.1.1.86). Catalysed by ketol-acid reductoisomerase: ilvC.
  Alternative to steps 2-3: (S)-2-Acetolactate => (R)-2,3-Dihydroxy-3-methylbutanoate. (R)-2,3-Dihydroxy-3-methylbutanoate + NADP+ <=> (S)-2-Acetolactate + NADPH + H+ (R04439, EC 1.1.1.86). Catalysed by ketol-acid reductoisomerase: ilvC.
4) (R)-2,3-Dihydroxy-3-methylbutanoate <=> 3-Methyl-2-oxobutanoic acid. (R)-2,3-Dihydroxy-3-methylbutanoate <=> 3-Methyl-2-oxobutanoic acid + H2O (R04441, EC 4.2.1.9). Catalysed by dihydroxy-acid dehydratase: ilvD (AB3N59_11785).
5) 3-Methyl-2-oxobutanoic acid <=> L-Valine. Reaction R01214.
6) New starting compound: 2-Oxobutanoate <=> (S)-2-Aceto-2-hydroxybutanoate. Pyruvate + 2-Oxobutanoate <=> (S)-2-Aceto-2-hydroxybutanoate + CO2 (R08648, EC 2.2.1.6). Catalysed by acetolactate synthase I/II/III large subunit: ilvB; acetolactate synthase I/III small subunit: ilvN.
7) (S)-2-Aceto-2-hydroxybutanoate <=> (R)-3-Hydroxy-3-methyl-2-oxopentanoate (R05069, EC 1.1.1.86). Catalysed by ketol-acid reductoisomerase: ilvC.
8) (R)-3-Hydroxy-3-methyl-2-oxopentanoate <=> (R)-2,3-Dihydroxy-3-methylpentanoate. (R)-2,3-Dihydroxy-3-methylpentanoate + NADP+ <=> (R)-3-Hydroxy-3-methyl-2-oxopentanoate + NADPH + H+ (R05068, EC 1.1.1.86). Catalysed by ketol-acid reductoisomerase: ilvC.
9) (R)-2,3-Dihydroxy-3-methylpentanoate <=> (S)-3-Methyl-2-oxopentanoic acid. (R)-2,3-Dihydroxy-3-methylpentanoate <=> (S)-3-Methyl-2-oxopentanoic acid + H2O (R05070, EC 4.2.1.9). Catalysed by dihydroxy-acid dehydratase: ilvD.
10) (S)-3-Methyl-2-oxopentanoic acid <=> L-Isoleucine. Reaction R02199.

[Reaction sequence 2 (genes listed for only part of it)]
1) L-Aspartate <=> 4-Phospho-L-aspartate. Reaction R00480.
2) 4-Phospho-L-aspartate <=> L-Aspartate 4-semialdehyde. L-Aspartate 4-semialdehyde + Orthophosphate + NADP+ <=> 4-Phospho-L-aspartate + NADPH + H+ (R02291, EC 1.2.1.11). Catalysed by aspartate-semialdehyde dehydrogenase: asd (AB3N59_18230).
3) L-Aspartate 4-semialdehyde <=> (2S,4S)-4-Hydroxy-2,3,4,5-tetrahydrodipicolinate. L-Aspartate 4-semialdehyde + Pyruvate <=> (2S,4S)-4-Hydroxy-2,3,4,5-tetrahydrodipicolinate + H2O (R10147, EC 4.3.3.7). Catalysed by 4-hydroxy-tetrahydrodipicolinate synthase: dapA (AB3N59_12425).
4) (2S,4S)-4-Hydroxy-2,3,4,5-tetrahydrodipicolinate <=> 2,3,4,5-Tetrahydrodipicolinate. 2,3,4,5-Tetrahydrodipicolinate + NAD+ + H2O <=> (2S,4S)-4-Hydroxy-2,3,4,5-tetrahydrodipicolinate + NADH + H+ (R04198, EC 1.17.1.8). Catalysed by 4-hydroxy-tetrahydrodipicolinate reductase: dapB (AB3N59_12420). Alternatively: 2,3,4,5-Tetrahydrodipicolinate + NADP+ + H2O <=> (2S,4S)-4-Hydroxy-2,3,4,5-tetrahydrodipicolinate + NADPH + H+ (R04199, EC 1.17.1.8). Catalysed by 4-hydroxy-tetrahydrodipicolinate reductase: dapB.
5) 2,3,4,5-Tetrahydrodipicolinate <=> LL-2,6-Diaminoheptanedioate. Reaction R07613.
6) LL-2,6-Diaminoheptanedioate <=> meso-2,6-Diaminoheptanedioate (R02735, EC 5.1.1.7). Catalysed by diaminopimelate epimerase: dapF (AB3N59_00360).
7) meso-2,6-Diaminoheptanedioate <=> L-Lysine. meso-2,6-Diaminoheptanedioate <=> L-Lysine + CO2 (R00451, EC 4.1.1.20). Catalysed by diaminopimelate decarboxylase: AB3N59_04000.

[Reaction sequence 3 (genes listed for only part of it)]
1) Chorismate <=> Anthranilate. Chorismate + Ammonia <=> Anthranilate + Pyruvate + H2O (R00985, EC 4.1.3.27). Catalysed by anthranilate synthase component I: trpE (AB3N59_16435). Alternatively: Chorismate + L-Glutamine <=> Anthranilate + Pyruvate + L-Glutamate (R00986, EC 4.1.3.27). Catalysed by anthranilate synthase component I: trpE.
2) Anthranilate <=> N-(5-Phospho-D-ribosyl)anthranilate. Reaction R01073.
3) N-(5-Phospho-D-ribosyl)anthranilate <=> 1-(2-Carboxyphenylamino)-1-deoxy-D-ribulose 5-phosphate (R03509, EC 5.3.1.24). Catalysed by phosphoribosylanthranilate isomerase: AB3N59_08920.
4) 1-(2-Carboxyphenylamino)-1-deoxy-D-ribulose 5-phosphate <=> Indoleglycerol phosphate. Reaction R03508.
5) Indoleglycerol phosphate <=> L-Tryptophan. L-Serine + Indoleglycerol phosphate <=> L-Tryptophan + D-Glyceraldehyde 3-phosphate + H2O (R02722, EC 4.2.1.20). Catalysed by tryptophan synthase alpha chain: trpA (AB3N59_12335).

[Reaction sequence 4 (genes listed for only part of it)]
1) L-Valine <=> 3-Methyl-2-oxobutanoic acid. Reaction R01214.
2) 3-Methyl-2-oxobutanoic acid <=> 2-Dehydropantoate. 5,10-Methylenetetrahydrofolate + 3-Methyl-2-oxobutanoic acid + H2O <=> Tetrahydrofolate + 2-Dehydropantoate (R01226, EC 2.1.2.11). Catalysed by 3-methyl-2-oxobutanoate hydroxymethyltransferase: panB (AB3N59_01570).
3) 2-Dehydropantoate <=> (R)-Pantoate. Reaction R02472.
4) New starting compound: L-Aspartate <=> beta-Alanine. L-Aspartate <=> beta-Alanine + CO2 (R00489, EC 4.1.1.11). Catalysed by aspartate 1-decarboxylase: panD (AB3N59_07675).
5) (R)-Pantoate + beta-Alanine <=> Pantothenate. ATP + (R)-Pantoate + beta-Alanine <=> AMP + Diphosphate + Pantothenate (R02473, EC 6.3.2.1). Catalysed by pantoate--beta-alanine ligase: panC (AB3N59_10755).

[Reaction sequence 5 (genes listed for only part of it)]
1) 3-Methyl-2-oxobutanoic acid + Acetyl-CoA <=> alpha-Isopropylmalate. Reaction R01213.
2) alpha-Isopropylmalate <=> (2R,3S)-3-Isopropylmalate. alpha-Isopropylmalate <=> 2-Isopropylmaleate + H2O (R03968, EC 4.2.1.33). Catalysed by 3-isopropylmalate/(R)-2-methylmalate dehydratase large subunit: leuC (AB3N59_08670); 3-isopropylmalate/(R)-2-methylmalate dehydratase small subunit: leuD (AB3N59_08675). Then: (2R,3S)-3-Isopropylmalate <=> 2-Isopropylmaleate + H2O (R04001, EC 4.2.1.33). Catalysed by 3-isopropylmalate/(R)-2-methylmalate dehydratase large subunit: leuC; 3-isopropylmalate/(R)-2-methylmalate dehydratase small subunit: leuD.
3) (2R,3S)-3-Isopropylmalate => 4-Methyl-2-oxopentanoate. (2R,3S)-3-Isopropylmalate + NAD+ <=> (2S)-2-Isopropyl-3-oxosuccinate + NADH + H+ (R04426, EC 1.1.1.85). Catalysed by 3-isopropylmalate dehydrogenase: leuB (AB3N59_08935). Then: 4-Methyl-2-oxopentanoate + CO2 <=> (2S)-2-Isopropyl-3-oxosuccinate (R01652). Non-enzymatic.

[Reaction sequence 6]
1) L-Serine <=> O-Acetyl-L-serine. L-Serine + Acetyl-CoA <=> O-Acetyl-L-serine + CoA (R00586, EC 2.3.1.30). Catalysed by serine O-acetyltransferase: cysE (AB3N59_00270).
2) O-Acetyl-L-serine + Hydrogen sulfide <=> L-Cysteine. O-Acetyl-L-serine + Hydrogen sulfide <=> L-Cysteine + Acetate (R00897, EC 2.5.1.47). Catalysed by cysteine synthase: AB3N59_07145, AB3N59_08680.

[Reaction sequence 7 (genes listed for only part of it)]
1) 5-Phospho-alpha-D-ribose 1-diphosphate <=> 1-(5-Phospho-D-ribosyl)-ATP. 1-(5-Phospho-D-ribosyl)-ATP + Diphosphate <=> ATP + 5-Phospho-alpha-D-ribose 1-diphosphate (R01071, EC 2.4.2.17). Catalysed by ATP phosphoribosyltransferase: hisG (AB3N59_12975).
2) 1-(5-Phospho-D-ribosyl)-ATP <=> Phosphoribosyl-AMP. 1-(5-Phospho-D-ribosyl)-ATP + H2O <=> Phosphoribosyl-AMP + Diphosphate (R04035, EC 3.6.1.31). Catalysed by phosphoribosyl-ATP pyrophosphohydrolase: hisE (AB3N59_04670).
3) Phosphoribosyl-AMP <=> 5-(5-Phospho-D-ribosylaminoformimino)-1-(5-phosphoribosyl)-imidazole-4-carboxamide. Reaction R04037.
4) 5-(5-Phospho-D-ribosylaminoformimino)-1-(5-phosphoribosyl)-imidazole-4-carboxamide <=> N-(5'-Phospho-D-1'-ribulosylformimino)-5-amino-1-(5''-phospho-D-ribosyl)-4-imidazolecarboxamide (R04640, EC 5.3.1.16). Catalysed by phosphoribosylformimino-5-aminoimidazole carboxamide ribotide isomerase: hisA (AB3N59_00550).
5) N-(5'-Phospho-D-1'-ribulosylformimino)-5-amino-1-(5''-phospho-D-ribosyl)-4-imidazolecarboxamide <=> D-erythro-1-(Imidazol-4-yl)glycerol 3-phosphate. N-(5'-Phospho-D-1'-ribulosylformimino)-5-amino-1-(5''-phospho-D-ribosyl)-4-imidazolecarboxamide + L-Glutamine <=> D-erythro-1-(Imidazol-4-yl)glycerol 3-phosphate + 1-(5'-Phosphoribosyl)-5-amino-4-imidazolecarboxamide + L-Glutamate (R04558, EC 4.3.2.10). Catalysed by imidazole glycerol-phosphate synthase subunit HisH: hisH (AB3N59_00545), hisH (AB3N59_07400).
6) D-erythro-1-(Imidazol-4-yl)glycerol 3-phosphate <=> 3-(Imidazol-4-yl)-2-oxopropyl phosphate. D-erythro-1-(Imidazol-4-yl)glycerol 3-phosphate <=> 3-(Imidazol-4-yl)-2-oxopropyl phosphate + H2O (R03457, EC 4.2.1.19). Catalysed by imidazoleglycerol-phosphate dehydratase: hisB (AB3N59_00540).
7) 3-(Imidazol-4-yl)-2-oxopropyl phosphate <=> L-Histidinol phosphate. L-Histidinol phosphate + 2-Oxoglutarate <=> 3-(Imidazol-4-yl)-2-oxopropyl phosphate + L-Glutamate (R03243, EC 2.6.1.9). Catalysed by histidinol-phosphate aminotransferase: hisC (AB3N59_06200).
8) L-Histidinol phosphate <=> L-Histidinol. Reaction R03013.
9) L-Histidinol <=> L-Histidinal. L-Histidinol + NAD+ <=> L-Histidinal + NADH + H+ (R03012, EC 1.1.1.23). Catalysed by histidinol dehydrogenase: hisD (AB3N59_10760).
10) L-Histidinal <=> L-Histidine. L-Histidinal + H2O + NAD+ <=> L-Histidine + NADH + H+ (R01163, EC 1.1.1.23). Catalysed by histidinol dehydrogenase: hisD.

[Reaction sequence 8 (genes listed for only part of it)]
1) D-Glyceraldehyde 3-phosphate + Pyruvate <=> 1-Deoxy-D-xylulose 5-phosphate. Pyruvate + D-Glyceraldehyde 3-phosphate <=> 1-Deoxy-D-xylulose 5-phosphate + CO2 (R05636, EC 2.2.1.7). Catalysed by 1-deoxy-D-xylulose-5-phosphate synthase: dxs (AB3N59_12320).
2) 1-Deoxy-D-xylulose 5-phosphate <=> 2-C-Methyl-D-erythritol 4-phosphate. 2-C-Methyl-D-erythritol 4-phosphate + NADP+ <=> 1-Deoxy-D-xylulose 5-phosphate + NADPH + H+ (R05688, EC 1.1.1.267). Catalysed by 1-deoxy-D-xylulose-5-phosphate reductoisomerase: dxr (AB3N59_12355).
3) 2-C-Methyl-D-erythritol 4-phosphate <=> 4-(Cytidine 5'-diphospho)-2-C-methyl-D-erythritol. Reaction R05633.
4) 4-(Cytidine 5'-diphospho)-2-C-methyl-D-erythritol <=> 2-Phospho-4-(cytidine 5'-diphospho)-2-C-methyl-D-erythritol. Reaction R05634.
5) 2-Phospho-4-(cytidine 5'-diphospho)-2-C-methyl-D-erythritol <=> 2-C-Methyl-D-erythritol 2,4-cyclodiphosphate. 2-Phospho-4-(cytidine 5'-diphospho)-2-C-methyl-D-erythritol <=> 2-C-Methyl-D-erythritol 2,4-cyclodiphosphate + CMP (R05637, EC 4.6.1.12). Catalysed by 2-C-methyl-D-erythritol 2,4-cyclodiphosphate synthase: ispF (AB3N59_15645).
6) 2-C-Methyl-D-erythritol 2,4-cyclodiphosphate <=> 1-Hydroxy-2-methyl-2-butenyl 4-diphosphate. 2-C-Methyl-D-erythritol 2,4-cyclodiphosphate + 2 Reduced ferredoxin <=> 1-Hydroxy-2-methyl-2-butenyl 4-diphosphate + H2O + 2 Oxidized ferredoxin (R08689, EC 1.17.7.1). Catalysed by (E)-4-hydroxy-3-methylbut-2-enyl-diphosphate synthase: ispG (AB3N59_12540). Alternatively: 1-Hydroxy-2-methyl-2-butenyl 4-diphosphate + H2O + Oxidized flavodoxin <=> 2-C-Methyl-D-erythritol 2,4-cyclodiphosphate + Reduced flavodoxin (R10859, EC 1.17.7.3). Catalysed by (E)-4-hydroxy-3-methylbut-2-enyl-diphosphate synthase: ispG.
7) 1-Hydroxy-2-methyl-2-butenyl 4-diphosphate <=> Isopentenyl diphosphate. 1-Hydroxy-2-methyl-2-butenyl 4-diphosphate + 2 Reduced ferredoxin + 2 H+ <=> Isopentenyl diphosphate + 2 Oxidized ferredoxin + H2O (R05884, EC 1.17.7.4). Catalysed by 4-hydroxy-3-methylbut-2-en-1-yl diphosphate reductase: ispH (AB3N59_09405).
8) Isopentenyl diphosphate <=> Dimethylallyl diphosphate. Reaction R01123.

[Reaction sequence 9 (genes listed for only part of it)]
1) L-Aspartate <=> 4-Phospho-L-aspartate. Reaction R00480.
2) 4-Phospho-L-aspartate <=> L-Aspartate 4-semialdehyde. Reaction R02291 (asd), as in step 2 of reaction sequence 2.
3) L-Aspartate 4-semialdehyde <=> L-Homoserine. Reaction R01773 or R01775.
4) L-Homoserine <=> O-Phospho-L-homoserine. ATP + L-Homoserine <=> ADP + O-Phospho-L-homoserine (R01771, EC 2.7.1.39). Catalysed by homoserine kinase: thrB (AB3N59_08855).
5) O-Phospho-L-homoserine <=> L-Threonine. O-Phospho-L-homoserine + H2O <=> L-Threonine + Orthophosphate (R01466, EC 4.2.3.1). Catalysed by threonine synthase: thrC (AB3N59_01985).

[Reaction sequence 10 (genes listed for only part of it)]
1) Ammonia <=> L-Glutamine. ATP + L-Glutamate + Ammonia <=> ADP + Orthophosphate + L-Glutamine (R00253, EC 6.3.1.2). Catalysed by glutamine synthetase: glnA (AB3N59_12155).
2) L-Glutamine <=> Carbamoyl phosphate. 2 ATP + L-Glutamine + HCO3- + H2O <=> 2 ADP + Orthophosphate + L-Glutamate + Carbamoyl phosphate (R00575, EC 6.3.5.5). Catalysed by carbamoyl-phosphate synthase large subunit: carB (AB3N59_13485); carbamoyl-phosphate synthase small subunit: carA (AB3N59_13080).
3) Carbamoyl phosphate <=> L-Citrulline. Reaction R01398.
4) L-Citrulline <=> N-(L-Arginino)succinate. Reaction R01954.
5) N-(L-Arginino)succinate <=> L-Arginine. N-(L-Arginino)succinate <=> Fumarate + L-Arginine (R01086, EC 4.3.2.1). Catalysed by argininosuccinate lyase: argH (AB3N59_08560).
6) L-Arginine <=> CO2 + Ammonia. Reaction R13308.

[Further reactions]
  L-Glutamate <=> L-Glutamyl-tRNA(Glu). tRNA(Glu) + L-Glutamate + ATP <=> L-Glutamyl-tRNA(Glu) + Diphosphate + AMP (R05578, EC 6.1.1.17). Catalysed by glutamyl-tRNA synthetase: gltX (AB3N59_17465).
  5-Aminolevulinate <=> Porphobilinogen. 2 5-Aminolevulinate <=> Porphobilinogen + 2 H2O (R00036, EC 4.2.1.24). Catalysed by porphobilinogen synthase: hemB (AB3N59_20120).
  Coproporphyrinogen III <=> Protoporphyrinogen IX. Coproporphyrinogen III + 2 S-Adenosyl-L-methionine <=> Protoporphyrinogen IX + 2 CO2 + 2 L-Methionine + 2 5'-Deoxyadenosine (R06895, EC 1.3.98.3). Catalysed by oxygen-independent coproporphyrinogen III oxidase: hemN (AB3N59_20095).
  Protoporphyrin <=> Heme. Protoporphyrin + Fe2+ <=> Heme + 2 H+ (R00310, EC 4.98.1.1). Catalysed by protoporphyrin/coproporphyrin ferrochelatase: hemH (AB3N59_20080).
  Hydrogen peroxide <=> Oxygen. 2 Hydrogen peroxide <=> Oxygen + 2 H2O (R00009, EC 1.11.1.6). Catalysed by catalase: AB3N59_07855.
  Glycine <=> L-Serine. 5,10-Methylenetetrahydrofolate + Glycine + H2O <=> Tetrahydrofolate + L-Serine (R00945, EC 2.1.2.1). Catalysed by glycine hydroxymethyltransferase: glyA (AB3N59_13150).
  Glycine <=> Ammonia. Glycine + Tetrahydrofolate + NAD+ <=> 5,10-Methylenetetrahydrofolate + Ammonia + CO2 + NADH + H+ (R01221, EC 1.4.1.27). Catalysed by glycine cleavage system P protein (glycine dehydrogenase): gcvP (AB3N59_01435); dihydrolipoyl dehydrogenase: lpdA (AB3N59_11625), lpdA (AB3N59_13115); glycine cleavage system T protein (aminomethyltransferase): gcvT (AB3N59_01445); glycine cleavage system H protein: gcvH (AB3N59_01440).
  GTP <=> 2,5-Diamino-6-(5-phospho-D-ribosylamino)pyrimidin-4(3H)-one. GTP + 4 H2O <=> Formate + 2,5-Diamino-6-(5-phospho-D-ribosylamino)pyrimidin-4(3H)-one + 2 Orthophosphate (R00425, EC 3.5.4.25). Catalysed by 3,4-dihydroxy 2-butanone 4-phosphate synthase / GTP cyclohydrolase II: AB3N59_06675.
  D-Ribulose 5-phosphate <=> L-3,4-Dihydroxybutan-2-one 4-phosphate. D-Ribulose 5-phosphate <=> L-3,4-Dihydroxybutan-2-one 4-phosphate + Formate (R07281, EC 4.1.99.12). Catalysed by 3,4-dihydroxy 2-butanone 4-phosphate synthase / GTP cyclohydrolase II: AB3N59_06675.
  5-Amino-6-(1-D-ribitylamino)uracil + L-3,4-Dihydroxybutan-2-one 4-phosphate <=> 6,7-Dimethyl-8-(D-ribityl)lumazine. 5-Amino-6-(1-D-ribitylamino)uracil + L-3,4-Dihydroxybutan-2-one 4-phosphate <=> 6,7-Dimethyl-8-(D-ribityl)lumazine + 2 H2O + Orthophosphate (R04457, EC 2.5.1.78). Catalysed by 6,7-dimethyl-8-ribityllumazine synthase: ribE (AB3N59_14385).
  3,4-Dihydroxy-L-phenylalanine <=> 4,5-seco-Dopa. 3,4-Dihydroxy-L-phenylalanine + Oxygen <=> 4,5-seco-Dopa (R08836, EC 1.13.11.-). Catalysed by 4,5-DOPA dioxygenase extradiol: ygiD (AB3N59_15685).
  D-Mannose 6-phosphate <=> D-Mannose 1-phosphate (R01818, EC 5.4.2.8). Catalysed by phosphomannomutase: glmM (AB3N59_01825).
  Anthraniloyl-CoA <=> 2-Methylquinolin-4-ol. Anthraniloyl-CoA + 2 Malonyl-CoA <=> 2-Methylquinolin-4-ol + 3 CO2 + 3 CoA (R12049, EC 2.3.1.-). Catalysed by acyl carrier protein: acpP (AB3N59_12930).
  Indoleglycerol phosphate <=> Indole. Indoleglycerol phosphate <=> Indole + D-Glyceraldehyde 3-phosphate (R02340, EC 4.2.1.20). Catalysed by tryptophan synthase alpha chain: trpA.
  L-Methionine <=> S-Adenosyl-L-methionine. Orthophosphate + Diphosphate + S-Adenosyl-L-methionine <=> ATP + L-Methionine + H2O (R00177, EC 2.5.1.6). Catalysed by S-adenosylmethionine synthetase: metK (AB3N59_11280).
  2-Dehydro-3-deoxy-D-arabino-heptonate 7-phosphate <=> 3-Dehydroquinate. 2-Dehydro-3-deoxy-D-arabino-heptonate 7-phosphate <=> 3-Dehydroquinate + Orthophosphate (R03083, EC 4.2.3.4). Catalysed by 3-dehydroquinate synthase: aroB (AB3N59_12915).
  Shikimate 3-phosphate <=> 5-O-(1-Carboxyvinyl)-3-phosphoshikimate. Phosphoenolpyruvate + Shikimate 3-phosphate <=> Orthophosphate + 5-O-(1-Carboxyvinyl)-3-phosphoshikimate (R03460, EC 2.5.1.19). Catalysed by 3-phosphoshikimate 1-carboxyvinyltransferase: aroA (AB3N59_12995).
  5-O-(1-Carboxyvinyl)-3-phosphoshikimate <=> Chorismate. 5-O-(1-Carboxyvinyl)-3-phosphoshikimate <=> Chorismate + Orthophosphate (R01714, EC 4.2.3.5). Catalysed by chorismate synthase: aroC (AB3N59_00685).
  Chorismate <=> Prephenate (R01715, EC 5.4.99.5). Catalysed by chorismate mutase / prephenate dehydratase: pheA (AB3N59_13005).
  Prephenate <=> Phenylpyruvate. Prephenate <=> Phenylpyruvate + H2O + CO2 (R01373, EC 4.2.1.51). Catalysed by chorismate mutase / prephenate dehydratase: pheA.
  Phenylpyruvate <=> L-Phenylalanine. L-Phenylalanine + 2-Oxoglutarate <=> Phenylpyruvate + L-Glutamate (R00694, EC 2.6.1.1, 2.6.1.9). Catalysed by aspartate aminotransferase: AB3N59_08835; histidinol-phosphate aminotransferase: hisC.
  L-Arogenate <=> L-Phenylalanine. L-Arogenate <=> L-Phenylalanine + H2O + CO2 (R00691, EC 4.2.1.51). Catalysed by chorismate mutase / prephenate dehydratase: pheA.
  L-Glutamate + L-Cysteine => gamma-L-Glutamyl-L-cysteine. ATP + L-Glutamate + L-Cysteine <=> ADP + Orthophosphate + gamma-L-Glutamyl-L-cysteine (R00894, EC 6.3.2.2). Catalysed by glutamate---cysteine ligase: gshA (AB3N59_08730).
  trans,trans-Farnesyl diphosphate <=> di-trans,poly-cis-Undecaprenyl diphosphate. trans,trans-Farnesyl diphosphate + 8 Isopentenyl diphosphate <=> di-trans,poly-cis-Undecaprenyl diphosphate + 8 Diphosphate (R06447, EC 2.5.1.31). Catalysed by undecaprenyl diphosphate synthase: AB3N59_12365.
  Acetate <=> Acetyl-CoA. ATP + Acetate + CoA <=> AMP + Diphosphate + Acetyl-CoA (R00235, EC 6.2.1.1). Catalysed by acetyl-CoA synthetase: acs (AB3N59_17765).
  Malonyl-CoA <=> Dodecanoyl-[acyl-carrier protein]. Malonyl-CoA + Acetyl-CoA <=> Dodecanoyl-[acyl-carrier protein] (R11671). Catalysed by 3-oxoacyl-[acyl-carrier protein] reductase: AB3N59_15540.
  L-Aspartate <=> Oxaloacetate. L-Aspartate + 2-Oxoglutarate <=> Oxaloacetate + L-Glutamate (R00355, EC 2.6.1.1). Catalysed by aspartate aminotransferase: AB3N59_08835.
  Oxaloacetate <=> Phosphoenolpyruvate. ATP + Oxaloacetate <=> ADP + Phosphoenolpyruvate + CO2 (R00341, EC 4.1.1.49). Catalysed by phosphoenolpyruvate carboxykinase (ATP): pckA (AB3N59_17130).
  Pyruvate <=> Phosphoenolpyruvate. ATP + Pyruvate <=> ADP + Phosphoenolpyruvate (R00200, EC 2.7.1.40). Catalysed by pyruvate kinase: pyk (AB3N59_12895), pyk (AB3N59_18240).
  Pyruvate <=> Acetyl-CoA. Pyruvate + CoA + NAD+ <=> Acetyl-CoA + CO2 + NADH + H+ (R00209, EC 1.2.1.104). Catalysed by pyruvate dehydrogenase E1 component subunit alpha: pdhA (AB3N59_08365); dihydrolipoyl dehydrogenase: lpdA.
  L-Tyrosine <=> 3-(4-Hydroxyphenyl)pyruvate. L-Tyrosine + 2-Oxoglutarate <=> 3-(4-Hydroxyphenyl)pyruvate + L-Glutamate (R00734, EC 2.6.1.1, 2.6.1.9). Catalysed by aspartate aminotransferase: AB3N59_08835; histidinol-phosphate aminotransferase: hisC.
  Dimethylallyl diphosphate <=> tRNA containing 6-isopentenyladenosine. Dimethylallyl diphosphate + tRNA adenine <=> Diphosphate + tRNA containing 6-isopentenyladenosine (R01122, EC 2.5.1.75). Catalysed by tRNA dimethylallyltransferase: miaA (AB3N59_07080).
  Dimethylallyl diphosphate <=> 1-Hydroxy-2-methyl-2-butenyl 4-diphosphate. Dimethylallyl diphosphate + 2 Oxidized ferredoxin + H2O <=> 1-Hydroxy-2-methyl-2-butenyl 4-diphosphate + 2 Reduced ferredoxin + 2 H+ (R08210, EC 1.17.7.4). Catalysed by 4-hydroxy-3-methylbut-2-en-1-yl diphosphate reductase: ispH.
  Dehypoxanthine futalosine <=> Cyclic dehypoxanthine futalosine. Dehypoxanthine futalosine + S-Adenosyl-L-methionine <=> Cyclic dehypoxanthine futalosine + 5'-Deoxyadenosine + L-Methionine (R08588, EC 1.21.98.1). Catalysed by cyclic dehypoxanthinyl futalosine synthase: mqnC (AB3N59_11545).
  2-Oxoglutarate <=> Succinyl-CoA. 2-Oxoglutarate + CoA + NAD+ <=> Succinyl-CoA + CO2 + NADH + H+ (R08549, EC 1.2.1.105). Catalysed by dihydrolipoyl dehydrogenase: lpdA; 2-oxoglutarate dehydrogenase E2 component (dihydrolipoamide succinyltransferase): odhB (AB3N59_13120).
  L-Glutamate <=> 2-Oxoglutarate. 2 L-Glutamate + NADP+ <=> L-Glutamine + 2-Oxoglutarate + NADPH + H+ (R00114, EC 1.4.1.13). Catalysed by glutamate synthase (NADPH) large chain: gltB (AB3N59_12520).
  L-Glutamate <=> L-Glutamyl 5-phosphate. ATP + L-Glutamate <=> ADP + L-Glutamyl 5-phosphate (R00239, EC 2.7.2.11). Catalysed by glutamate 5-kinase: proB (AB3N59_13880).
  N-Acetyl-L-glutamate <=> N-Acetyl-L-glutamate 5-phosphate. ATP + N-Acetyl-L-glutamate <=> ADP + N-Acetyl-L-glutamate 5-phosphate (R02649, EC 2.7.2.8). Catalysed by acetylglutamate kinase: argB (AB3N59_19220).
  Heme <=> Heme O. Heme + H2O + trans,trans-Farnesyl diphosphate <=> Heme O + Diphosphate (R07411, EC 2.5.1.141). Catalysed by heme o synthase: cyoE (AB3N59_17190).
  3-Phospho-D-glycerate <=> 3-Phospho-D-glyceroyl phosphate. ATP + 3-Phospho-D-glycerate <=> ADP + 3-Phospho-D-glyceroyl phosphate (R01512, EC 2.7.2.3). Catalysed by phosphoglycerate kinase: pgk (AB3N59_07590).
  3-Phospho-D-glycerate <=> 3-Phosphonooxypyruvate. 3-Phospho-D-glycerate + NAD+ <=> 3-Phosphonooxypyruvate + NADH + H+ (R01513, EC 1.1.1.95). Catalysed by D-3-phosphoglycerate dehydrogenase / 2-oxoglutarate reductase: serA (AB3N59_10470).
  L-Serine <=> O-Phospho-L-serine. O-Phospho-L-serine + H2O <=> L-Serine + Orthophosphate (R00582, EC 3.1.3.3). Catalysed by phosphoserine phosphatase: serB (AB3N59_08910).
  L-Cystathionine <=> L-Cysteine. L-Cystathionine + H2O <=> L-Cysteine + Ammonia + 2-Oxobutanoate (R01001, EC 4.4.1.1). Catalysed by cystathionine gamma-lyase: AB3N59_14780.
  L-Homocysteine <=> L-Methionine. 5-Methyltetrahydrofolate + L-Homocysteine <=> Tetrahydrofolate + L-Methionine (R00946, EC 2.1.1.13). Catalysed by 5-methyltetrahydrofolate--homocysteine methyltransferase: metH (AB3N59_19245).
  2-(2'-Methylthio)ethylmalic acid <=> 3-(2'-Methylthio)ethylmalic acid (R08620, EC 4.2.1.170). Catalysed by 3-isopropylmalate/(R)-2-methylmalate dehydratase large subunit: leuC.
  2-Phospho-D-glycerate <=> Phosphoenolpyruvate. 2-Phospho-D-glycerate <=> Phosphoenolpyruvate + H2O (R00658, EC 4.2.1.11). Catalysed by enolase 1/2/3: eno (AB3N59_10585).
  2-Phospho-D-glycerate <=> 3-Phospho-D-glycerate (R01518, EC 5.4.2.12). Catalysed by 2,3-bisphosphoglycerate-independent phosphoglycerate mutase: gpmI (AB3N59_16530).
  Ammonia <=> L-Glutamine. L-Glutamine + H2O <=> L-Glutamate + Ammonia (R00256, EC 3.5.1.2, 6.3.5.5). Catalysed by carbamoyl-phosphate synthase large subunit: carB; carbamoyl-phosphate synthase small subunit: carA; phosphoribosylformylglycinamidine synthase subunit PurQ / glutaminase: purQ (AB3N59_03700).
  L-Proline <=> (S)-1-Pyrroline-5-carboxylate. L-Proline + NAD+ <=> (S)-1-Pyrroline-5-carboxylate + NADH + H+ (R01248, EC 1.5.1.2). Catalysed by pyrroline-5-carboxylate reductase: proC (AB3N59_11920).
  L-Proline <=> (S)-1-Pyrroline-5-carboxylate. L-Proline + NADP+ <=> (S)-1-Pyrroline-5-carboxylate + NADPH + H+ (R01251, EC 1.5.1.2). Catalysed by pyrroline-5-carboxylate reductase: proC.
  CDP-diacylglycerol <=> Phosphatidylserine. CDP-diacylglycerol + L-Serine <=> CMP + Phosphatidylserine (R01800, EC 2.7.8.8). Catalysed by CDP-diacylglycerol---serine O-phosphatidyltransferase: pssA (AB3N59_13950).
  Phosphatidylserine <=> Phosphatidylethanolamine. Phosphatidylserine <=> Phosphatidylethanolamine + CO2 (R02055, EC 4.1.1.65). Catalysed by phosphatidylserine decarboxylase: asd (AB3N59_11195).
  N-Acetyl-L-glutamate 5-semialdehyde <=> N-Acetyl-L-glutamate 5-phosphate. N-Acetyl-L-glutamate 5-semialdehyde + Orthophosphate + NADP+ <=> N-Acetyl-L-glutamate 5-phosphate + NADPH + H+ (R03443, EC 1.2.1.38). Catalysed by N-acetyl-gamma-glutamyl-phosphate reductase: argC (AB3N59_09040).
  sn-Glycerol 3-phosphate <=> 1-Acyl-sn-glycerol 3-phosphate. Acyl phosphate + sn-Glycerol 3-phosphate <=> 1-Acyl-sn-glycerol 3-phosphate + Orthophosphate (R12241, EC 2.3.1.275). Catalysed by acyl phosphate:glycerol-3-phosphate acyltransferase: plsY (AB3N59_12205).
  D-Ribulose 5-phosphate <=> D-Xylulose 5-phosphate (R01529, EC 5.1.3.1). Catalysed by ribulose-phosphate 3-epimerase: rpe (AB3N59_09550).
  D-Glyceraldehyde 3-phosphate <=> Glycerone phosphate (R01015, EC 5.3.1.1). Catalysed by triosephosphate isomerase (TIM): tpiA (AB3N59_07580).
  D-Glyceraldehyde 3-phosphate <=> 3-Phospho-D-glyceroyl phosphate. D-Glyceraldehyde 3-phosphate + Orthophosphate + NAD+ <=> 3-Phospho-D-glyceroyl phosphate + NADH + H+ (R01061, EC 1.2.1.12). Catalysed by glyceraldehyde 3-phosphate dehydrogenase (phosphorylating): gap (AB3N59_07595).
  D-Ribose 5-phosphate <=> D-Ribulose 5-phosphate (R01056, EC 5.3.1.6). Catalysed by ribose 5-phosphate isomerase B: rpiB (AB3N59_16945).
  D-Glyceraldehyde 3-phosphate + Sedoheptulose 7-phosphate <=> D-Erythrose 4-phosphate + D-Fructose 6-phosphate. Sedoheptulose 7-phosphate + D-Glyceraldehyde 3-phosphate <=> D-Erythrose 4-phosphate + D-Fructose 6-phosphate (R08575, EC 2.2.1.2). Catalysed by transaldolase: fsa (AB3N59_10025).
  D-Fructose 6-phosphate <=> D-Fructose 1,6-bisphosphate. D-Fructose 1,6-bisphosphate + H2O <=> D-Fructose 6-phosphate + Orthophosphate (R00762, EC 3.1.3.11). Catalysed by fructose-1,6-bisphosphatase I: fbp (AB3N59_09255).
  2-Oxoadipate <=> Glutaryl-CoA. 2-Oxoadipate + CoA + NAD+ <=> Glutaryl-CoA + CO2 + NADH + H+ (R01933, EC 1.2.1.-). Catalysed by dihydrolipoyl dehydrogenase: lpdA; 2-oxoglutarate dehydrogenase E2 component (dihydrolipoamide succinyltransferase): odhB.
  Indole <=> L-Tryptophan. L-Serine + Indole <=> L-Tryptophan + H2O (R00674, EC 4.2.1.20). Catalysed by tryptophan synthase alpha chain: trpA.
  S-Adenosyl-L-methionine <=> S-Adenosylmethioninamine. S-Adenosyl-L-methionine + H+ <=> S-Adenosylmethioninamine + CO2 (R00178, EC 4.1.1.50). Catalysed by S-adenosylmethionine decarboxylase: speD (AB3N59_18410).
  Isocitrate <=> Oxalosuccinate. Isocitrate + NADP+ <=> Oxalosuccinate + NADPH + H+ (R01899, EC 1.1.1.42). Catalysed by isocitrate dehydrogenase: AB3N59_01175.
  Oxalosuccinate <=> 2-Oxoglutarate. Oxalosuccinate <=> 2-Oxoglutarate + CO2 (R00268, EC 1.1.1.42). Catalysed by isocitrate dehydrogenase: AB3N59_01175.
  (S)-Malate <=> Fumarate. (S)-Malate <=> Fumarate + H2O (R01082, EC 4.2.1.2). Catalysed by fumarate hydratase, class II: fumC (AB3N59_00795).
  alpha-D-Glucose 6-phosphate <=> beta-D-Glucose 6-phosphate (R02739, EC 5.3.1.9). Catalysed by glucose-6-phosphate isomerase: AB3N59_15735.
  alpha-D-Glucose 6-phosphate <=> beta-D-Fructose 6-phosphate (R02740, EC 5.3.1.9). Catalysed by glucose-6-phosphate isomerase: AB3N59_15735.
  alpha-D-Glucose 6-phosphate <=> D-Fructose 6-phosphate (R13199, EC 5.3.1.9). Catalysed by glucose-6-phosphate isomerase: AB3N59_15735.
  D-Glucose 6-phosphate <=> D-Glucose. ATP + D-Glucose <=> ADP + D-Glucose 6-phosphate (R00299, EC 2.7.1.2). Catalysed by glucokinase: AB3N59_14010.
  D-Glucose 6-phosphate <=> D-Fructose 6-phosphate (R00771, EC 5.3.1.9). Catalysed by glucose-6-phosphate isomerase: AB3N59_15735.
  Succinate <=> Succinyl-CoA. ATP + Succinate + CoA <=> ADP + Orthophosphate + Succinyl-CoA (R00405, EC 6.2.1.5). Catalysed by succinyl-CoA synthetase alpha subunit: sucD (AB3N59_12630); succinyl-CoA synthetase beta subunit: sucC (AB3N59_12625).
  Fe-coproporphyrin III <=> Coproporphyrin III. Fe-coproporphyrin III + 2 H+ <=> Coproporphyrin III + Fe2+ (R11329, EC 4.99.1.9). Catalysed by protoporphyrin/coproporphyrin ferrochelatase: hemH.
  IMP <=> 1-(5'-Phosphoribosyl)-5-formamido-4-imidazolecarboxamide. IMP + H2O <=> 1-(5'-Phosphoribosyl)-5-formamido-4-imidazolecarboxamide (R01127, EC 3.5.4.10). Catalysed by phosphoribosylaminoimidazolecarboxamide formyltransferase / IMP cyclohydrolase: purH (AB3N59_10010).
  IMP <=> Xanthosine 5'-phosphate. IMP + NAD+ + H2O <=> Xanthosine 5'-phosphate + NADH + H+ (R01130, EC 1.1.1.205). Catalysed by IMP dehydrogenase: guaB (AB3N59_08275).
  Xanthosine 5'-phosphate <=> Xanthine. Xanthosine 5'-phosphate + Diphosphate <=> Xanthine + 5-Phospho-alpha-D-ribose 1-diphosphate (R02142, EC 2.4.2.8). Catalysed by hypoxanthine phosphoribosyltransferase: hpt (AB3N59_17790).
  Xanthosine 5'-phosphate <=> Xanthosine. Xanthosine 5'-phosphate + H2O <=> Xanthosine + Orthophosphate (R02719, EC 3.1.3.5). Catalysed by 5'/3'-nucleotidase: surE (AB3N59_15790).
  Sulfate <=> Adenylyl sulfate. ATP + Sulfate <=> Diphosphate + Adenylyl sulfate (R00529, EC 2.7.7.4). Catalysed by sulfate adenylyltransferase subunit 1: AB3N59_17595; sulfate adenylyltransferase subunit 2: cysD (AB3N59_17600).
  Ethanol <=> Acetaldehyde. Ethanol + NAD+ <=> Acetaldehyde + NADH + H+ (R00754, EC 1.1.1.1). Catalysed by alcohol dehydrogenase, propanol-preferring: AB3N59_14540.
  5-Phosphoribosylamine <=> 5-Phospho-alpha-D-ribose 1-diphosphate. 5-Phosphoribosylamine + Diphosphate + L-Glutamate <=> L-Glutamine + 5-Phospho-alpha-D-ribose 1-diphosphate + H2O (R01072, EC 2.4.2.14). Catalysed by amidophosphoribosyltransferase: purF (AB3N59_01015).
  Butanoyl-CoA <=> Crotonoyl-CoA. Butanoyl-CoA + FAD <=> FADH2 + Crotonoyl-CoA (R01175, EC 1.3.8.7). Catalysed by acyl-CoA dehydrogenase: AB3N59_14575.
  beta-D-Glucose <=> beta-D-Glucose 6-phosphate. ATP + beta-D-Glucose <=> ADP + beta-D-Glucose 6-phosphate (R01600, EC 2.7.1.2). Catalysed by glucokinase: AB3N59_14010.
  Apo-[acyl-carrier protein] <=> Acyl-carrier protein. CoA + Apo-[acyl-carrier protein] <=> Adenosine 3',5'-bisphosphate + Acyl-carrier protein (R01625, EC 2.7.8.7). Catalysed by holo-[acyl-carrier protein] synthase: acpS (AB3N59_12405).
  alpha-D-Glucose <=> alpha-D-Glucose 6-phosphate. ATP + alpha-D-Glucose <=> ADP + alpha-D-Glucose 6-phosphate (R01786, EC 2.7.1.2). Catalysed by glucokinase: AB3N59_14010.
  (S)-2-Methylbutanoyl-CoA <=> 2-Methylbut-2-enoyl-CoA. (S)-2-Methylbutanoyl-CoA + Acceptor <=> 2-Methylbut-2-enoyl-CoA + Reduced acceptor (R03172, EC 1.3.8.7). Catalysed by acyl-CoA dehydrogenase: AB3N59_14575.
  5-Phosphoribosylamine <=> 5'-Phosphoribosylglycinamide. ATP + 5-Phosphoribosylamine + Glycine <=> ADP + Orthophosphate + 5'-Phosphoribosylglycinamide (R04144, EC 6.3.4.13). Catalysed by phosphoribosylamine---glycine ligase: purD (AB3N59_02795).
  5'-Phosphoribosylglycinamide <=> 5'-Phosphoribosyl-N-formylglycinamide. 10-Formyltetrahydrofolate + 5'-Phosphoribosylglycinamide <=> Tetrahydrofolate + 5'-Phosphoribosyl-N-formylglycinamide (R04325, EC 2.1.2.2). Catalysed by phosphoribosylglycinamide formyltransferase 1: purN (AB3N59_10005).
  5'-Phosphoribosyl-N-formylglycinamide <=> 2-(Formamido)-N1-(5'-phosphoribosyl)acetamidine. ATP + 5'-Phosphoribosyl-N-formylglycinamide + L-Glutamine + H2O <=> ADP + Orthophosphate + 2-(Formamido)-N1-(5'-phosphoribosyl)acetamidine + L-Glutamate (R04463, EC 6.3.5.3). Catalysed by phosphoribosylformylglycinamidine synthase subunit PurS: purS (AB3N59_03695); phosphoribosylformylglycinamidine synthase subunit PurQ / glutaminase: purQ; phosphoribosylformylglycinamidine synthase subunit PurL: purL (AB3N59_13780).
  2-(Formamido)-N1-(5'-phosphoribosyl)acetamidine <=> Aminoimidazole ribotide. ATP + 2-(Formamido)-N1-(5'-phosphoribosyl)acetamidine <=> ADP + Orthophosphate + Aminoimidazole ribotide (R04208, EC 6.3.3.1). Catalysed by phosphoribosylformylglycinamidine cyclo-ligase: purM (AB3N59_06170).
  5-Carboxyamino-1-(5-phospho-D-ribosyl)imidazole <=> 1-(5-Phospho-D-ribosyl)-5-amino-4-imidazolecarboxylate (R07405, EC 5.4.99.18). Catalysed by 5-(carboxyamino)imidazole ribonucleotide mutase: purE (AB3N59_13905).
  1-(5'-Phosphoribosyl)-5-amino-4-(N-succinocarboxamide)-imidazole <=> 1-(5'-Phosphoribosyl)-5-amino-4-imidazolecarboxamide. 1-(5'-Phosphoribosyl)-5-amino-4-(N-succinocarboxamide)-imidazole <=> Fumarate + 1-(5'-Phosphoribosyl)-5-amino-4-imidazolecarboxamide (R04559, EC 4.3.2.2). Catalysed by adenylosuccinate lyase: purB (AB3N59_06090).
  1-(5'-Phosphoribosyl)-5-amino-4-imidazolecarboxamide <=> 1-(5'-Phosphoribosyl)-5-formamido-4-imidazolecarboxamide. 10-Formyltetrahydrofolate + 1-(5'-Phosphoribosyl)-5-amino-4-imidazolecarboxamide <=> Tetrahydrofolate + 1-(5'-Phosphoribosyl)-5-formamido-4-imidazolecarboxamide (R04560, EC 2.1.2.3). Catalysed by phosphoribosylaminoimidazolecarboxamide formyltransferase / IMP cyclohydrolase: purH.
  Enzyme N6-(dihydrolipoyl)lysine + NAD+ <=> Enzyme N6-(lipoyl)lysine + NADH + H+ (R07618, EC 1.8.1.4). Catalysed by dihydrolipoyl dehydrogenase: lpdA.

[Other genes on the map]
  plsX (AB3N59_12965): phosphate acyltransferase [K03621; EC 2.3.1.274]

This pathway is Biosynthesis of secondary metabolites - Leptospira gorisiae.
KEGG pathway lgor01110
Class: Pathway map

[Modules complete in this genome]
  Lysine biosynthesis, DAP aminotransferase pathway, aspartate => lysine (M00527)
  Valine/isoleucine biosynthesis, pyruvate => valine / 2-oxobutanoate => isoleucine (M00019)
  Cysteine biosynthesis, serine => cysteine (M00021)
  Tryptophan biosynthesis, chorismate => tryptophan (M00023)
  Pantothenate biosynthesis, valine/L-aspartate => pantothenate (M00119)
  Leucine biosynthesis, 2-oxoisovalerate => 2-oxoisocaproate (M00432)
